SRR9220127.asm1 (Gibbons-Lab/2021_microbiome_course_data): Polyprenyl Metabolism
Organism: an organism or community that the file does not name
6 reactions and 4 genes.
The model file names no subsystems; reactions are grouped by the subsystem or pathway that their identifiers have in BiGG, VMH, KEGG or MetaCyc, so a group may be only a fragment of its pathway.

1. HMEDS
   2-C-methyl-D-erythritol 2,4-cyclodiphosphate + 2 Reduced ferredoxin → 2 Oxidized ferredoxin + H2O + Hmbpp c  (cytosol)
   Genes: k141_648_240

2. HMEDR
   2 H+ + Hmbpp c + Nicotinamide adenine dinucleotide - reduced → H2O + Isopentenyl diphosphate + Nicotinamide adenine dinucleotide  (cytosol)
   Genes: k141_137_108

3. Decaprenyl synthase, EC 2.5.1.91
   Farnesyl diphosphate + 7 Isopentenyl diphosphate → All trans Decaprenyl diphosphate + 7 Diphosphate  (cytosol)
   Genes: k141_710_33 or k141_729_215

4. Undecaprenyl-diphosphate synthase
   All trans Decaprenyl diphosphate + Isopentenyl diphosphate + H+ → Diphosphate + Undecaprenyl diphosphate  (cytosol)
   Genes: k141_710_33

5. IPDPUDCT
   Geranylgeranyl diphosphate + 7 Isopentenyl diphosphate + H+ → 7 Diphosphate + Undecaprenyl diphosphate  (cytosol)
   Genes: k141_710_33

6. 2C-methyl-D-erythritol 2,4 cyclodiphosphate dehydratase
   2-C-methyl-D-erythritol 2,4-cyclodiphosphate + H+ → 1-hydroxy-2-methyl-2-(E)-butenyl 4-diphosphate + H2O  (cytosol)
   Genes: k141_648_240